poly(3-O-beta-D-glucopyranosyl-N-acetylgalactosamine 1-phosphate) wall teichoic acid biosynthesis in an organism or community that the file does not name
Subsystem of filtered-Reactions.tbl (DriesClose/Validation-PaRMMoSaHN), a genome-scale metabolic model of an organism or community that the file does not name. It holds 3 reactions and 1 gene.

1. UDP-N-acetyl-D-glucosamine 2-epimerase, EC 5.1.3.14
   H2O + UDP-N-acetylglucosamine => UDP + N-Acetyl-D-mannosamine  (cytosol)
   Genes: HFBJIN_02330

2. UDP-N-acetyl-D-glucosamine 2-epimerase, EC 5.1.3.14
   UDP-N-acetylglucosamine <=> UDP-N-acetyl-D-mannosamine  (cytosol)
   Genes: HFBJIN_02330

3. N-acetyl-D-mannosamine N-acetylmannosaminohydrolase, EC 5.1.3.14
   H2O + UDP-N-acetyl-D-mannosamine => UDP + N-Acetyl-D-mannosamine  (cytosol)
   Genes: HFBJIN_02330